One subsystem of Path2Models BMID000000141486, a genome-scale metabolic model of Methanothermobacter marburgensis (strain DSM 2133 / 14651 / NBRC 100331 / OCM 82 / Marburg): 20 reactions and 13 genes.
The model assigns no subsystems; reactions are grouped by the KEGG pathway of their KEGG reaction, so a group may be only a fragment of its pathway. Arrows are two-way because the pipeline did not curate directions.

- ATP + L-aspartate(1-) <-> 4-phosphonato-L-aspartic acid(2-) + ADP in the intracellular. ATP:L-aspartate 4-phosphotransferase (EC 2.7.2.4), encoded by MTBMA_RS05845.
- H(+) + 4-phosphonato-L-aspartic acid(2-) + NADPH <-> L-aspartate 4-semialdehyde + NADP(+) + phosphate in the intracellular. L-Aspartate-4-semialdehyde:NADP+ oxidoreductase (phosphorylating) (EC 1.2.1.11), encoded by asd.
- H(+) + NADH(2-) + L-aspartate 4-semialdehyde <-> L-homoserine zwitterion + NAD(+) in the intracellular. L-Homoserine:NAD+ oxidoreductase (EC 1.1.1.3), encoded by MTBMA_RS03995 or MTBMA_RS07910.
- H(+) + L-aspartate 4-semialdehyde + NADPH <-> L-homoserine zwitterion + NADP(+) in the intracellular. L-homoserine:NADP+ oxidoreductase (EC 1.1.1.3), encoded by MTBMA_RS03995 or MTBMA_RS07910.
- CoA + O-acetyl-L-homoserine zwitterion <-> acetyl-CoA(4-) + L-homoserine zwitterion in the intracellular. Acetyl-CoA:L-homoserine O-acetyltransferase (EC 2.3.1.31), encoded by MTBMA_RS01935.
- H(+) + 3-sulfonatopyruvate(2-) + NADPH <-> NADP(+) + (R)-3-sulfolactate in the intracellular. (R)-2-hydroxyacid:NADP+ oxidoreductase (EC 1.1.1.-, 1.1.1.272, 1.1.1.338), encoded by comC.
- H(+) + NADH(2-) + 3-sulfonatopyruvate(2-) <-> (R)-3-sulfolactate + NAD(+) in the intracellular. (R)-2-hydroxyacid:NAD+ oxidoreductase (EC 1.1.1.-, 1.1.1.272, 1.1.1.337), encoded by comC.
- S-methyl-5-thio-alpha-D-ribose 1-phosphate(2-) <-> S-methyl-5-thio-D-ribulose 1-phosphate(2-) in the intracellular. 5-Methylthio-5-deoxy-D-ribose-1-phosphate ketol-isomerase (EC 5.3.1.23), encoded by mtnA.
- adenine + S-methyl-5-thio-alpha-D-ribose 1-phosphate(2-) <-> 5'-S-methyl-5'-thioadenosine + phosphate in the intracellular. S-methyl-5'-thioadenosine:phosphate S-methyl-5-thio-alpha-D-ribosyl-transferase (EC 2.4.2.28), encoded by mtnP.
- S-adenosyl-L-homocysteine + H2O <-> homocysteine zwitterion + adenosine in the intracellular. S-Adenosyl-L-homocysteine hydrolase (EC 3.3.1.1), encoded by ahcY.
- homocysteine zwitterion + 5-methyltetrahydropteroyltri-L-glutamate(4-) <-> tetrahydropteroyltri-L-glutamate(4-) + L-methionine zwitterion in the intracellular. 5-Methyltetrahydropteroyltri-L-glutamate:L-homocysteine S-methyltransferase (EC 2.1.1.14), encoded by MTBMA_RS05710.
- H2O + ATP + L-methionine zwitterion <-> diphosphate(3-) + S-adenosyl-L-methionine + phosphate in the intracellular. ATP:L-methionine S-adenosyltransferase (EC 2.5.1.6), encoded by MTBMA_RS08610.
- H(+) + S-adenosyl-L-homocysteine + L-methionine zwitterion <-> homocysteine zwitterion + S-adenosyl-L-methionine in the intracellular. S-Adenosyl-L-methionine:L-homocysteine S-methyltransferase (EC 2.1.1.-, 2.1.1.10), encoded by MTBMA_RS05710.
- L-methionine zwitterion + (6S)-5,6,7,8-tetrahydrofolate <-> homocysteine zwitterion + 5-methyltetrahydrofolate(2-) in the intracellular. 5-Methyltetrahydrofolate:L-homocysteine S-methyltransferase (EC 2.1.1.13, 2.1.1.14), encoded by MTBMA_RS05710.
- homocysteine zwitterion + betaine <-> N,N-dimethylglycine zwitterion + L-methionine zwitterion in the intracellular. Trimethylaminoacetate:L-homosysteine S-methyltransferase (EC 2.1.1.5), encoded by MTBMA_RS05710.
- 2-oxoglutarate + L-cysteate(1-) <-> 3-sulfonatopyruvate(2-) + L-glutamate in the intracellular. L-cysteate:2-oxoglutarate aminotransferase (EC 2.6.1.1), encoded by MTBMA_RS02285.
- 2-oxoglutarate + 3-sulfino-L-alanine <-> 3-sulfinyl-pyruvate + L-glutamate in the intracellular. 3-sulfino-L-alanine:2-oxoglutarate aminotransferase (EC 2.6.1.-, 2.6.1.1), encoded by MTBMA_RS02285.
- 2-oxoglutarate + L-cysteine zwitterion <-> 3-mercaptopyruvate + L-glutamate in the intracellular. L-Cysteine:2-oxoglutarate aminotransferase (EC 2.6.1.1, 2.6.1.3), encoded by MTBMA_RS02285.
- pyruvate + trioxidosulfanidosulfate(1-) <-> 3-mercaptopyruvate + HSO(3)(-) in the intracellular. 3-Mercaptopyruvate:cyanide sulfurtransferase (EC 2.8.1.2), encoded by MTBMA_RS04915.
- 2-oxoglutarate + L-cysteine zwitterion <-> 3-mercaptopyruvate + glutamate(1-) in the intracellular. L-cysteine:2-oxoglutarate aminotransferase (EC 2.6.1.1), encoded by MTBMA_RS02285.

Subsystem: Cysteine and methionine metabolism